Cardiolipin Biosynthesis CL(18:0/20:3(11Z,14Z,17Z)/14:0/16:0) (SMP0651085)

Organism: Rattus norvegicus
Category: Metabolite Pathway / Metabolic
Propagated by homology from SMP0213178

Summary
Cardiolipin (CL) is an important component of the inner mitochondrial membrane where it constitutes about 20% of the total lipid composition. It is essential for the optimal function of numerous enzymes that are involved in mitochondrial energy metabolism (Wikipedia). Cardiolipin biosynthesis occurs mainly in the mitochondria, but there also exists an alternative synthesis route for CDP-diacylglycerol that takes place in the endoplasmic reticulum. This second route may supplement this pathway. All membrane-localized enzymes are coloured dark green in the image. First, dihydroxyacetone phosphate (or glycerone phosphate) from glycolysis is used by the cytosolic enzyme glycerol-3-phosphate dehydrogenase [NAD(+)] to synthesize sn-glycerol 3-phosphate. Second, the mitochondrial outer membrane enzyme glycerol-3-phosphate acyltransferase esterifies an acyl-group to the sn-1 position of sn-glycerol 3-phosphate to form 1-acyl-sn-glycerol 3-phosphate (lysophosphatidic acid or LPA). Third, the enzyme 1-acyl-sn-glycerol-3-phosphate acyltransferase converts LPA into phosphatidic acid (PA or 1,2-diacyl-sn-glycerol 3-phosphate) by esterifying an acyl-group to the sn-2 position of the glycerol backbone. PA is then transferred to the inner mitochondrial membrane to continue cardiolipin synthesis. Fourth, magnesium-dependent phosphatidate cytidylyltransferase catalyzes the conversion of PA into CDP-diacylglycerol. Fifth, CDP-diacylglycerol--glycerol-3-phosphate 3-phosphatidyltransferase synthesizes phosphatidylglycerophosphate (PGP). Sixth, phosphatidylglycerophosphatase and protein-tyrosine phosphatase dephosphorylates PGP to form phosphatidylglycerol (PG). Last, cardiolipin synthase catalyzes the synthesis of cardiolipin by transferring a phosphatidyl group from a second CDP-diacylglycerol to PG. It requires a divalent metal cation cofactor.

References
PMID 15057822, PMID 22673903, PMID 15489334, PMID 15632090